One carbon pool by folate in Heyndrickxia coagulans DSM 1 = ATCC 7050
Subsystem of KBase model GCF_000832905.1, a genome-scale metabolic model of Heyndrickxia coagulans DSM 1 = ATCC 7050. It holds 8 reactions and 5 genes.
The model file names no subsystems; reactions are grouped by the subsystem or pathway that their identifiers have in BiGG, VMH, KEGG or MetaCyc, so a group may be only a fragment of its pathway.

reaction | equation | compartment | EC | gene rule | PMID
5-methyltetrahydrofolate:NADP+ oxidoreductase | NADP + 5-Methyltetrahydrofolate ⇌ NADPH + H+ + 5-10-Methylenetetrahydrofolate | cytosol | 1.5.1.20 | BF29_RS13800 | -
5,10-methylenetetrahydrofolate:NADP+ oxidoreductase | NADP + 5-10-Methylenetetrahydrofolate ⇌ NADPH + 5-10-Methenyltetrahydrofolate | cytosol | 1.5.1.5 | folD | -
5,10-Methenyltetrahydrofolate 5-hydrolase(decyclizing) | H2O + 5-10-Methenyltetrahydrofolate ⇌ H+ + 10-Formyltetrahydrofolate | cytosol | 3.5.4.9 | BF29_RS01350 or folD | -
Formate:tetrahydrofolate ligase (ADP-forming) | ATP + Formate + Tetrahydrofolate ⇌ ADP + Phosphate + 10-Formyltetrahydrofolate | cytosol | 6.3.4.3 | BF29_RS01350 | -
5-methyltetrahydrofolate:NAD+ oxidoreductase | NAD + 5-Methyltetrahydrofolate ⇌ NADH + H+ + 5-10-Methylenetetrahydrofolate | cytosol | 1.5.1.20 | BF29_RS13800 | -
5-Formyltetrahydrofolate cyclo-ligase (ADP-forming) | ATP + 5-Formyltetrahydrofolate → ADP + Phosphate + 5-10-Methenyltetrahydrofolate | cytosol | 6.3.3.2 | BF29_RS00490 | -
5,6,7,8-Tetrahydrofolate:NADP+ oxidoreductase | NADP + Tetrahydrofolate ⇌ NADPH + H+ + Dihydrofolate | cytosol | 1.5.1.3 | BF29_RS01385 | -
Dihydrofolate:NADP+ oxidoreductase | NADP + Dihydrofolate ⇌ NADPH + H+ + Folate | cytosol | 1.5.1.3 | BF29_RS01385 | -

Genes: BF29_RS13800, folD, BF29_RS01350, BF29_RS00490, BF29_RS01385